Metabolic pathways - Castor canadensis (American beaver) (part 9 of 15)
KEGG pathway ccan01100
Organism: Castor canadensis (American beaver) (Eukaryotes > Animals > Mammals > Rodents)
Genes are placed on KEGG's reference pathway by orthology. The organism may not use every step.

## Further reactions
  4-Hydroxyphenylacetaldehyde <=> 4-Hydroxyphenylacetate. 4-Hydroxyphenylacetaldehyde + NAD+ + H2O <=> 4-Hydroxyphenylacetate + NADH + H+ (R02695, EC 1.2.1.5). Catalysed by aldehyde dehydrogenase (NAD(P)+): Aldh3a1, 109692072, Aldh3b1.
  4-Hydroxyphenylacetaldehyde <=> 4-Hydroxyphenylacetate. 4-Hydroxyphenylacetaldehyde + NADP+ + H2O <=> 4-Hydroxyphenylacetate + NADPH + H+ (R02697, EC 1.2.1.5). Catalysed by aldehyde dehydrogenase (NAD(P)+): Aldh3a1, 109692072, Aldh3b1.
  Mandelonitrile <=> Prunasin. Prunasin + H2O <=> Mandelonitrile + D-Glucose (R02558, EC 3.2.1.21). Catalysed by beta-glucosidase: 109678954.
  Prunasin <=> Amygdalin. Prunasin + D-Glucose <=> Amygdalin + H2O (R02985, EC 3.2.1.21). Catalysed by beta-glucosidase: 109678954.
  Quercetin <=> Isoquercitrin. Isoquercitrin + H2O <=> Quercetin + beta-D-Glucose (R13065, EC 3.2.1.21). Catalysed by beta-glucosidase: 109678954.
  4-Coumaryl alcohol <=> p-Hydroxyphenyl lignin (R04007, EC 1.11.1.7). Catalysed by peroxiredoxin 6: Prdx6 (109698821).
  Coniferyl alcohol <=> Guaiacyl lignin (R02596, EC 1.11.1.7). Catalysed by peroxiredoxin 6: Prdx6.
  Sinapyl alcohol <=> Syringyl lignin (R03919, EC 1.11.1.7). Catalysed by peroxiredoxin 6: Prdx6.
  cis-Aconitate <=> Itaconate. cis-Aconitate <=> Itaconate + CO2 (R02243, EC 4.1.1.6). Catalysed by aconitate decarboxylase: Acod1 (109696343).
  Citrate <=> beta-Citryl-L-glutamate. ATP + Citrate + L-Glutamate <=> ADP + Orthophosphate + beta-Citryl-L-glutamate (R10677, EC 6.3.1.17). Catalysed by beta-citrylglutamate/N-acetylaspartylglutamate synthase: Rimklb (109697724).
  3-Phospho-D-glyceroyl phosphate <=> 2,3-Bisphospho-D-glycerate (R01662, EC 5.4.2.4). Catalysed by bisphosphoglycerate/phosphoglycerate mutase: Bpgm.
  2,3-Bisphospho-D-glycerate <=> 3-Phospho-D-glycerate. 2,3-Bisphospho-D-glycerate + Protein histidine <=> 3-Phospho-D-glycerate + Protein N(tau)-phospho-L-histidine (R01516, EC 5.4.2.11). Catalysed by bisphosphoglycerate/phosphoglycerate mutase: Bpgm.
  2,3-Bisphospho-D-glycerate <=> 2-Phospho-D-glycerate. 2,3-Bisphospho-D-glycerate + H2O <=> 2-Phospho-D-glycerate + Orthophosphate (R09532, EC 3.1.3.80). Catalysed by multiple inositol-polyphosphate phosphatase / 2,3-bisphosphoglycerate 3-phosphatase: Minpp1 (109681827).
  GTP <=> GMP. GTP + H2O <=> GMP + Diphosphate (R00426, EC 3.6.1.9). Catalysed by ectonucleotide pyrophosphatase/phosphodiesterase family member 1/3: 109677976, Enpp1, Enpp3.
  GMP <=> GDP. GDP + H2O <=> GMP + Orthophosphate (R00328, EC 3.6.1.5, 3.6.1.6). Catalysed by apyrase: Entpd8, Entpd1, Entpd3; ectonucleoside triphosphate diphosphohydrolase 5/6: Entpd5 (109688404), Entpd6 (109699832); soluble calcium-activated nucleotidase 1: Cant1 (109682707); ectonucleoside triphosphate diphosphohydrolase 4: 109689699, Entpd4 (109689706).
  GDP <=> GTP. GTP + H2O <=> GDP + Orthophosphate (R00335, EC 3.6.1.5). Catalysed by apyrase: Entpd8, Entpd1, Entpd3.
  Guanosine 3'-diphosphate 5'-triphosphate <=> Guanosine 3',5'-bis(diphosphate). Guanosine 3'-diphosphate 5'-triphosphate + H2O <=> Guanosine 3',5'-bis(diphosphate) + Orthophosphate (R03409, EC 3.6.1.11). Catalysed by exopolyphosphatase: Prune1 (109681209).
  Guanosine 3',5'-bis(diphosphate) <=> GDP. Guanosine 3',5'-bis(diphosphate) + H2O <=> GDP + Diphosphate (R00336, EC 3.1.7.2). Catalysed by guanosine-3',5'-bis(diphosphate) 3'-pyrophosphohydrolase: Hddc3 (109695083).
  GDP <=> GTP. GTP + Pyruvate <=> GDP + Phosphoenolpyruvate (R00430, EC 2.7.1.40). Catalysed by pyruvate kinase: Pkm; pyruvate kinase isozymes R/L: Pklr.
  GTP <=> 3',5'-Cyclic GMP. GTP <=> 3',5'-Cyclic GMP + Diphosphate (R00434, EC 4.6.1.1, 4.6.1.2). Catalysed by adenylate cyclase 1: Adcy1 (109694874); adenylate cyclase 2: Adcy2 (109695818); adenylate cyclase 3: Adcy3 (109685686); adenylate cyclase 4: Adcy4 (109685852); adenylate cyclase 5: Adcy5 (109701078); adenylate cyclase 6: Adcy6 (109686365); adenylate cyclase 7: Adcy7 (109698373); adenylate cyclase 8: Adcy8 (109678665); adenylate cyclase 9: 109681681, 109681696; adenylate cyclase 10: Adcy10 (109696039); guanylate cyclase soluble subunit alpha: Gucy1a1 (109676102), Gucy1a2 (109684240); guanylate cyclase soluble subunit beta: 109681095, Gucy1b1 (109683638); heat-stable enterotoxin receptor: Gucy2c (109696930); guanylate cyclase 2D/E: 109688562, Gucy2d (109693913); guanylate cyclase 2F: Gucy2f (109675363), Gucy2f (109698643); atrial natriuretic peptide receptor 1: Npr1 (109688055); atrial natriuretic peptide receptor 2: Npr2 (109693375).
  3',5'-Cyclic GMP <=> GMP. 3',5'-Cyclic GMP + H2O <=> GMP (R01234, EC 3.1.4.17, 3.1.4.35). Catalysed by rod cGMP-specific 3',5'-cyclic phosphodiesterase subunit alpha: Pde6a (109683168); cGMP-inhibited 3',5'-cyclic phosphodiesterase B: Pde3b (109695445); dual 3',5'-cyclic-AMP and -GMP phosphodiesterase 11: 109680985; calcium/calmodulin-dependent 3',5'-cyclic nucleotide phosphodiesterase: Pde1c (109679025), Pde1a (109679261), Pde1b (109687226); rod cGMP-specific 3',5'-cyclic phosphodiesterase subunit beta: Pde6b (109693855); cone cGMP-specific 3',5'-cyclic phosphodiesterase subunit alpha': 109676709, Pde6c (109689967); retinal rod rhodopsin-sensitive cGMP 3',5'-cyclic phosphodiesterase subunit delta: Pde6d (109692290); retinal rod rhodopsin-sensitive cGMP 3',5'-cyclic phosphodiesterase subunit gamma: Pde6g (109702981); retinal cone rhodopsin-sensitive cGMP 3',5'-cyclic phosphodiesterase subunit gamma: Pde6h (109689039); high affinity cGMP-specific 3',5'-cyclic phosphodiesterase 9: Pde9a (109675914); cGMP-specific 3',5'-cyclic phosphodiesterase: Pde5a (109685616); cGMP-dependent 3',5'-cyclic phosphodiesterase: Pde2a (109686553); cAMP and cAMP-inhibited cGMP 3',5'-cyclic phosphodiesterase 10: Pde10a (109683066); cGMP-inhibited 3',5'-cyclic phosphodiesterase A: Pde3a (109682209).
  Guanine <=> GMP. GMP + Diphosphate <=> Guanine + 5-Phospho-alpha-D-ribose 1-diphosphate (R01229, EC 2.4.2.8). Catalysed by hypoxanthine phosphoribosyltransferase: Hprt1 (109699929).
  Xanthine <=> Xanthosine 5'-phosphate. Xanthosine 5'-phosphate + Diphosphate <=> Xanthine + 5-Phospho-alpha-D-ribose 1-diphosphate (R02142, EC 2.4.2.8). Catalysed by hypoxanthine phosphoribosyltransferase: Hprt1.
  Xanthosine 5'-phosphate <=> Xanthosine. Xanthosine 5'-phosphate + H2O <=> Xanthosine + Orthophosphate (R02719, EC 3.1.3.5). Catalysed by 5'-nucleotidase: Nt5c, Nt5c2, 109690434, 109690435, Nt5dc4, Nt5c1a, Nt5m, Nt5c1b, 109701281; 5'-nucleotidase: Nt5e.
  Xanthosine <=> Xanthine. Xanthosine + Orthophosphate <=> Xanthine + alpha-D-Ribose 1-phosphate (R02297, EC 2.4.2.1). Catalysed by purine-nucleoside phosphorylase: Pnp.
  1-Methylxanthine <=> 1,7-Dimethylxanthine. 1,7-Dimethylxanthine <=> 1-Methylxanthine (R07943, EC 1.14.14.1). Catalysed by cytochrome P450 family 1 subfamily A2: Cyp1a2.
  1,7-Dimethylxanthine <=> 5-Acetylamino-6-formylamino-3-methyluracil (R07940, EC 2.3.1.5). Catalysed by arylamine N-acetyltransferase: 109680577, 109701090, 109701091.
  1,7-Dimethylxanthine <=> 1,7-Dimethyluric acid (R07945, EC 1.14.14.1). Catalysed by cytochrome P450 family 1 subfamily A2: Cyp1a2.
  1,7-Dimethylxanthine <=> 1,7-Dimethyluric acid. 1,7-Dimethylxanthine + Oxygen + H2O <=> 1,7-Dimethyluric acid + Hydrogen peroxide (R07977, EC 1.17.3.2). Catalysed by xanthine dehydrogenase/oxidase: Xdh.
  dGTP <=> dGMP. dGTP + H2O <=> dGMP + Diphosphate (R01855, EC 3.6.1.-). Catalysed by XTP/dITP diphosphohydrolase: Itpa (109686524), 109693595.
  Deoxyguanosine <=> dGMP. ATP + Deoxyguanosine <=> ADP + dGMP (R01967, EC 2.7.1.113). Catalysed by deoxycitidine/deoxyadenosine/deoxyguanosine kinase: Dck (109679520); deoxyguanosine kinase: Dguok (109688139).
  Deoxyguanosine <=> dGMP. dGMP + H2O <=> Deoxyguanosine + Orthophosphate (R01968, EC 3.1.3.5, 3.1.3.89). Catalysed by 5'-nucleotidase: Nt5c, Nt5c2, 109690434, 109690435, Nt5dc4, Nt5c1a, Nt5m, Nt5c1b, 109701281; 5'-deoxynucleotidase: Hddc2 (109698274); 5'-nucleotidase: Nt5e.
  Deoxyguanosine <=> Guanine. Deoxyguanosine + Orthophosphate <=> Guanine + 2-Deoxy-D-ribose 1-phosphate (R01969, EC 2.4.2.1). Catalysed by purine-nucleoside phosphorylase: Pnp.
  Dihydrofolate <=> Folate. Dihydrofolate + NAD+ <=> Folate + NADH + H+ (R02235, EC 1.5.1.3). Catalysed by dihydrofolate reductase: Dhfr.
  Folate <=> Tetrahydrofolate. Tetrahydrofolate + 2 NAD+ <=> Folate + 2 NADH + 2 H+ (R00937, EC 1.5.1.3). Catalysed by dihydrofolate reductase: Dhfr.
  Tetrahydrofolate <=> 10-Formyltetrahydrofolate. 10-Formyltetrahydrofolate + NADP+ + H2O <=> Tetrahydrofolate + CO2 + NADPH + H+ (R00941, EC 1.5.1.6). Catalysed by formyltetrahydrofolate dehydrogenase: Aldh1l1 (109681401), Aldh1l2 (109685514).
  5,10-Methylenetetrahydrofolate <=> 5-Methyltetrahydrofolate. 5-Methyltetrahydrofolate + NADP+ <=> 5,10-Methylenetetrahydrofolate + NADPH + H+ (R01224, EC 1.5.1.53). Catalysed by methylenetetrahydrofolate reductase (NADPH): Mthfr (109697792).
  Tetrahydrofolate <=> Folinic acid. Folinic acid + L-Glutamate <=> Tetrahydrofolate + N-Formyl-L-glutamate (R03189, EC 2.1.2.5). Catalysed by glutamate formiminotransferase / formiminotetrahydrofolate cyclodeaminase: Ftcd.
  Folinic acid <=> 5,10-Methenyltetrahydrofolate. ATP + Folinic acid + H+ <=> ADP + Orthophosphate + 5,10-Methenyltetrahydrofolate (R02301, EC 6.3.3.2). Catalysed by 5-formyltetrahydrofolate cyclo-ligase: Mthfs (109697008).
  5,10-Methenyltetrahydrofolate <=> 5-Formiminotetrahydrofolate. 5-Formiminotetrahydrofolate + H+ <=> 5,10-Methenyltetrahydrofolate + Ammonia (R02302, EC 4.3.1.4). Catalysed by glutamate formiminotransferase / formiminotetrahydrofolate cyclodeaminase: Ftcd.
  Tetrahydrofolate <=> 10-Formyltetrahydrofolate. L-Methionyl-tRNA + 10-Formyltetrahydrofolate <=> Tetrahydrofolate + N-Formylmethionyl-tRNA (R03940, EC 2.1.2.9). Catalysed by methionyl-tRNA formyltransferase: Mtfmt (109692344).
  Folate <=> Tetrahydrofolate. Tetrahydrofolate + 2 NADP+ <=> Folate + 2 NADPH + 2 H+ (R00940, EC 1.5.1.3). Catalysed by dihydrofolate reductase: Dhfr.
  Dihydrofolate <=> Folate. Dihydrofolate + NADP+ <=> Folate + NADPH + H+ (R02236, EC 1.5.1.3). Catalysed by dihydrofolate reductase: Dhfr.
  L-Methionine <=> 4-Methylthio-2-oxobutanoic acid. L-Methionine + H2O + Oxygen <=> 4-Methylthio-2-oxobutanoic acid + Ammonia + Hydrogen peroxide (R00648, EC 1.4.3.2). Catalysed by L-amino-acid oxidase: 109678621, Il4i1, 109685329.
  Methanethiol <=> Hydrogen sulfide. Methanethiol + Oxygen + H2O <=> Hydrogen sulfide + Formaldehyde + Hydrogen peroxide (R01851, EC 1.8.3.4). Catalysed by methanethiol oxidase: Selenbp1 (109681172).
  Thiosulfate <=> Sulfite. Thiosulfate + Cyanide ion <=> Sulfite + Thiocyanate (R01931, EC 2.8.1.1). Catalysed by thiosulfate/3-mercaptopyruvate sulfurtransferase: Tst, Mpst.
  ADP <=> AMP. ADP + H2O <=> AMP + Orthophosphate (R00122, EC 3.6.1.5). Catalysed by apyrase: Entpd8, Entpd1, Entpd3.
  Adenosine <=> Adenine. Adenosine + Orthophosphate <=> Adenine + alpha-D-Ribose 1-phosphate (R01561, EC 2.4.2.1). Catalysed by purine-nucleoside phosphorylase: Pnp; purine-nucleoside/S-methyl-5'-thioadenosine phosphorylase / adenosine deaminase: Lacc1.
  AMP <=> Adenine. AMP + Diphosphate <=> Adenine + 5-Phospho-alpha-D-ribose 1-diphosphate (R00190, EC 2.4.2.7). Catalysed by adenine phosphoribosyltransferase: Aprt (109692730).
  P1,P4-Bis(5'-adenosyl)tetraphosphate <=> ATP. P1,P4-Bis(5'-adenosyl)tetraphosphate + H2O <=> ATP + AMP (R00184, EC 3.6.1.17). Catalysed by bis(5'-nucleosidyl)-tetraphosphatase: Nudt2 (109686494).
  ATP <=> AMP. ATP + H2O <=> AMP + Diphosphate (R00087, EC 3.6.1.9). Catalysed by ectonucleotide pyrophosphatase/phosphodiesterase family member 1/3: 109677976, Enpp1, Enpp3.
  ATP <=> 3',5'-Cyclic AMP. ATP <=> 3',5'-Cyclic AMP + Diphosphate (R00089, EC 4.6.1.1). Catalysed by adenylate cyclase 1: Adcy1; adenylate cyclase 2: Adcy2; adenylate cyclase 3: Adcy3; adenylate cyclase 4: Adcy4; adenylate cyclase 5: Adcy5; adenylate cyclase 6: Adcy6; adenylate cyclase 7: Adcy7; adenylate cyclase 8: Adcy8; adenylate cyclase 9: 109681681, 109681696; adenylate cyclase 10: Adcy10.
  3',5'-Cyclic AMP <=> AMP. 3',5'-Cyclic AMP + H2O <=> AMP (R00191, EC 3.1.4.17, 3.1.4.53). Catalysed by cAMP-specific phosphodiesterase 4: Pde4c (109683686), Pde4a (109693175), Pde4d (109695956), Pde4b (109698472); cGMP-inhibited 3',5'-cyclic phosphodiesterase B: Pde3b; dual 3',5'-cyclic-AMP and -GMP phosphodiesterase 11: 109680985; calcium/calmodulin-dependent 3',5'-cyclic nucleotide phosphodiesterase: Pde1c, Pde1a, Pde1b; cGMP-dependent 3',5'-cyclic phosphodiesterase: Pde2a; high affinity cAMP-specific 3',5'-cyclic phosphodiesterase 7: Pde7b (109682330), 109688916, Pde7a (109688917); high affinity cAMP-specific and IBMX-insensitive 3',5'-cyclic phosphodiesterase 8: Pde8b (109695384), Pde8a (109699027); cAMP and cAMP-inhibited cGMP 3',5'-cyclic phosphodiesterase 10: Pde10a; cGMP-inhibited 3',5'-cyclic phosphodiesterase A: Pde3a.
  dATP <=> dADP. dATP + Pyruvate <=> dADP + Phosphoenolpyruvate (R01138, EC 2.7.1.40). Catalysed by pyruvate kinase: Pkm; pyruvate kinase isozymes R/L: Pklr.
  dADP <=> dAMP. ATP + dAMP <=> ADP + dADP (R01547, EC 2.7.4.3). Catalysed by adenylate kinase: Ak5, 109680307, Ak1, Ak2, Ak7, Ak4, 109699766, Ak8; adenylate kinase: Ak6; adenylate/nucleoside-diphosphate kinase: Ak9.
  dAMP <=> Deoxyadenosine. dAMP + H2O <=> Deoxyadenosine + Orthophosphate (R02088, EC 3.1.3.5, 3.1.3.89). Catalysed by 5'-nucleotidase: Nt5c, Nt5c2, 109690434, 109690435, Nt5dc4, Nt5c1a, Nt5m, Nt5c1b, 109701281; 5'-deoxynucleotidase: Hddc2; 5'-nucleotidase: Nt5e.
  Deoxyadenosine <=> Deoxyinosine. Deoxyadenosine + H2O <=> Deoxyinosine + Ammonia (R02556, EC 3.5.4.4). Catalysed by adenosine deaminase: Ada; adenosine deaminase CECR1: 109680016, Ada2.
  Deoxyadenosine <=> Adenine. Deoxyadenosine + Orthophosphate <=> Adenine + 2-Deoxy-D-ribose 1-phosphate (R02557, EC 2.4.2.1). Catalysed by purine-nucleoside phosphorylase: Pnp.
  dAMP <=> Deoxyadenosine. ATP + Deoxyadenosine <=> ADP + dAMP (R02089, EC 2.7.1.76). Catalysed by deoxycitidine/deoxyadenosine/deoxyguanosine kinase: Dck.
  Sulfite <=> Sulfate. Sulfite + Oxygen + H2O <=> Sulfate + Hydrogen peroxide (R00533, EC 1.8.3.1). Catalysed by sulfite oxidase: Suox (109682581).
  Hydrogen sulfide <=> S-Sulfanylglutathione. Hydrogen sulfide + Glutathione + Quinone <=> S-Sulfanylglutathione + Hydroquinone (R11929, EC 1.8.5.8). Catalysed by eukaryotic sulfide quinone oxidoreductase: Sqor (109676782).
  S-Sulfanylglutathione <=> Sulfite. S-Sulfanylglutathione + Oxygen + H2O <=> Glutathione + Sulfite (R08678, EC 1.13.11.18). Catalysed by sulfur dioxygenase: Ethe1 (109691867).
  Cob(I)yrinate a,c diamide <=> Adenosyl cobyrinate a,c diamide. Cob(I)yrinate a,c diamide + ATP <=> Adenosyl cobyrinate a,c diamide + Triphosphate (R05220, EC 2.5.1.17). Catalysed by cob(I)alamin adenosyltransferase: Mmab.
  1-(5'-Phosphoribosyl)-5-amino-4-imidazolecarboxamide <=> 5-Amino-4-imidazolecarboxyamide. 1-(5'-Phosphoribosyl)-5-amino-4-imidazolecarboxamide + Diphosphate <=> 5-Amino-4-imidazolecarboxyamide + 5-Phospho-alpha-D-ribose 1-diphosphate (R04378, EC 2.4.2.7). Catalysed by adenine phosphoribosyltransferase: Aprt.
  Hypoxanthine <=> Deoxyinosine. Deoxyinosine + Orthophosphate <=> Hypoxanthine + 2-Deoxy-D-ribose 1-phosphate (R02748, EC 2.4.2.1). Catalysed by purine-nucleoside phosphorylase: Pnp.
  IMP <=> Hypoxanthine. IMP + Diphosphate <=> Hypoxanthine + 5-Phospho-alpha-D-ribose 1-diphosphate (R01132, EC 2.4.2.8). Catalysed by hypoxanthine phosphoribosyltransferase: Hprt1.
  IMP <=> GMP. IMP + Ammonia + NADP+ <=> GMP + NADPH + H+ (R01134, EC 1.7.1.7). Catalysed by GMP reductase: Gmpr2 (109685857), Gmpr (109698520).
  Dimethylallyl diphosphate <=> tRNA containing 6-isopentenyladenosine. Dimethylallyl diphosphate + tRNA adenine <=> Diphosphate + tRNA containing 6-isopentenyladenosine (R01122, EC 2.5.1.75). Catalysed by tRNA dimethylallyltransferase: Trit1 (109691572).
  3-Methyl-2-oxobutanoic acid <=> [Dihydrolipoyllysine-residue (2-methylpropanoyl)transferase] S-(2-methylpropanoyl)dihydrolipoyllysine. 3-Methyl-2-oxobutanoic acid + Enzyme N6-(lipoyl)lysine <=> [Dihydrolipoyllysine-residue (2-methylpropanoyl)transferase] S-(2-methylpropanoyl)dihydrolipoyllysine + CO2 (R01701, EC 1.2.4.4). Catalysed by 2-oxoisovalerate dehydrogenase E1 component subunit alpha: 109685635, Bckdha; 2-oxoisovalerate dehydrogenase E1 component subunit beta: Bckdhb.
  2-Oxobutanoate <=> 2-(alpha-Hydroxypropyl)thiamine diphosphate. 2-Oxobutanoate + Thiamin diphosphate <=> 2-(alpha-Hydroxypropyl)thiamine diphosphate + CO2 (R10996, EC 1.2.4.4). Catalysed by 2-oxoisovalerate dehydrogenase E1 component subunit alpha: 109685635, Bckdha; 2-oxoisovalerate dehydrogenase E1 component subunit beta: Bckdhb.
  2-(alpha-Hydroxypropyl)thiamine diphosphate <=> Enzyme N6-(S-propyldihydrolipoyl)lysine. 2-(alpha-Hydroxypropyl)thiamine diphosphate + Enzyme N6-(lipoyl)lysine <=> Enzyme N6-(S-propyldihydrolipoyl)lysine + Thiamin diphosphate (R10997, EC 1.2.4.4). Catalysed by 2-oxoisovalerate dehydrogenase E1 component subunit alpha: 109685635, Bckdha; 2-oxoisovalerate dehydrogenase E1 component subunit beta: Bckdhb.
  (S)-3-Methyl-2-oxopentanoic acid <=> [Dihydrolipoyllysine-residue (2-methylpropanoyl)transferase] S-(2-methylbutanoyl)dihydrolipoyllysine. (S)-3-Methyl-2-oxopentanoic acid + Enzyme N6-(lipoyl)lysine <=> [Dihydrolipoyllysine-residue (2-methylpropanoyl)transferase] S-(2-methylbutanoyl)dihydrolipoyllysine + CO2 (R04225, EC 1.2.4.4). Catalysed by 2-oxoisovalerate dehydrogenase E1 component subunit alpha: 109685635, Bckdha; 2-oxoisovalerate dehydrogenase E1 component subunit beta: Bckdhb.
  (S)-2-Methylbutanoyl-CoA <=> [Dihydrolipoyllysine-residue (2-methylpropanoyl)transferase] S-(2-methylbutanoyl)dihydrolipoyllysine. (S)-2-Methylbutanoyl-CoA + Enzyme N6-(dihydrolipoyl)lysine <=> CoA + [Dihydrolipoyllysine-residue (2-methylpropanoyl)transferase] S-(2-methylbutanoyl)dihydrolipoyllysine (R03174, EC 2.3.1.168). Catalysed by 2-oxoisovalerate dehydrogenase E2 component (dihydrolipoyl transacylase): Dbt.
  D-Fructose <=> D-Fructose 6-phosphate. ATP + D-Fructose <=> ADP + D-Fructose 6-phosphate (R00760, EC 2.7.1.1). Catalysed by hexokinase: Hkdc1, Hk1, Hk3, Hk2.
  D-Fructose <=> D-Fructose 1-phosphate. ATP + D-Fructose <=> ADP + D-Fructose 1-phosphate (R00866, EC 2.7.1.3). Catalysed by ketohexokinase: Khk (109679815).
  D-Fructose 1-phosphate <=> Glycerone phosphate. D-Fructose 1-phosphate <=> Glycerone phosphate + D-Glyceraldehyde (R02568, EC 4.1.2.13). Catalysed by fructose-bisphosphate aldolase, class I: Aldoa, Aldoc, Aldob.
  alpha-D-Glucose <=> beta-D-Glucose (R01602, EC 5.1.3.3). Catalysed by aldose 1-epimerase: Galm.
  beta-D-Glucose <=> beta-D-Glucose 6-phosphate. ATP + beta-D-Glucose <=> ADP + beta-D-Glucose 6-phosphate (R01600, EC 2.7.1.1, 2.7.1.2). Catalysed by hexokinase: Hkdc1, Hk1, Hk3, Hk2; glucokinase: Gck.
  beta-D-Glucose <=> beta-D-Glucose 6-phosphate. beta-D-Glucose + ADP <=> beta-D-Glucose 6-phosphate + AMP (R09086, EC 2.7.1.147). Catalysed by ADP-dependent glucokinase: Adpgk.
  alpha-D-Glucose <=> Dextrin. Dextrin + H2O <=> D-Glucose + Dextrin (R01791, EC 3.2.1.10, 3.2.1.3). Catalysed by sucrase-isomaltase: Si (109679496); maltase-glucoamylase: 109695405, 109695424, Mgam2 (109695435).
  alpha-D-Glucose 6-phosphate <=> alpha-D-Glucose. alpha-D-Glucose 6-phosphate + H2O <=> alpha-D-Glucose + Orthophosphate (R01788, EC 3.1.3.9). Catalysed by glucose-6-phosphatase: G6pc1 (109687316), G6pc2 (109689226), G6pc3 (109689545).
  (Man)1 (Ser/Thr)1 <=> (GlcNAc)1 (Man)1 (Ser/Thr)1. UDP-N-acetyl-D-glucosamine + G13027 <=> UDP + G13026 (R07619, EC 2.4.1.-). Catalysed by beta-1,2-N-acetylglucosaminyltransferase: Pomgnt1 (109682418).
  (GlcNAc)1 (Man)1 (Ser/Thr)1 <=> (GlcNAc)2 (Man)1 (Ser/Thr)1. UDP-N-acetyl-D-glucosamine + G13026 <=> UDP + G13028 (R07621, EC 2.4.1.-). Catalysed by mannosyl alpha-1,6-glycoprotein beta-1,6-N-acetyl-glucosaminyltransferase, isozyme B: Mgat5b.
  CTP <=> CMP. CTP + H2O <=> CMP + Diphosphate (R00515, EC 3.6.1.9, 3.6.1.-). Catalysed by ectonucleotide pyrophosphatase/phosphodiesterase family member 1/3: 109677976, Enpp1, Enpp3; putative bifunctional nucleoside triphosphate pyrophosphatase / methyltransferase: Asmtl (109688725).
  CMP <=> Cytidine. CMP + H2O <=> Cytidine + Orthophosphate (R00511, EC 3.1.3.5, 3.1.3.91). Catalysed by 5'-nucleotidase: Nt5c, Nt5c2, 109690434, 109690435, Nt5dc4, Nt5c1a, Nt5m, Nt5c1b, 109701281; 5'-nucleotidase: Nt5e; 7-methylguanosine nucleotidase: Nt5c3a (109683977), Nt5c3b (109695769).
  Cytidine <=> Uridine. Cytidine + H2O <=> Uridine + Ammonia (R01878, EC 3.5.4.5). Catalysed by cytidine deaminase: Cda (109689685); cytidine deaminase: Cdadc1 (109691121).
  Malonate <=> Malonyl-CoA. ATP + Malonate + CoA <=> AMP + Diphosphate + Malonyl-CoA (R12300, EC 6.2.1.76, 6.2.1.-). Catalysed by malonyl-CoA/methylmalonyl-CoA synthetase: Acsf3.
  CMP <=> Cytidine. ATP + Cytidine <=> ADP + CMP (R00513, EC 2.7.1.48). Catalysed by uridine kinase: Uckl1 (109684585), Uck2 (109690344), Uck1 (109691894).
  CMP <=> Cytidine. UTP + Cytidine <=> UDP + CMP (R00516). Catalysed by uridine kinase: Uckl1, Uck2, Uck1.
  CMP <=> Cytidine. GTP + Cytidine <=> GDP + CMP (R00517, EC 2.7.1.48). Catalysed by uridine kinase: Uckl1, Uck2, Uck1.
  CMP <=> Cytidine. dATP + Cytidine <=> dADP + CMP (R01548). Catalysed by uridine kinase: Uckl1, Uck2, Uck1.
  CMP <=> Cytidine. dGTP + Cytidine <=> dGDP + CMP (R02091). Catalysed by uridine kinase: Uckl1, Uck2, Uck1.
  CMP <=> Cytidine. dCTP + Cytidine <=> dCDP + CMP (R02371). Catalysed by uridine kinase: Uckl1, Uck2, Uck1.
  CMP <=> Cytidine. dUTP + Cytidine <=> dUDP + CMP (R02372). Catalysed by uridine kinase: Uckl1, Uck2, Uck1.
  CTP <=> CDP. CTP + H2O <=> CDP + Orthophosphate (R00569, EC 3.6.1.5). Catalysed by apyrase: Entpd8, Entpd1, Entpd3.
  CDP <=> CMP. ATP + CMP <=> ADP + CDP (R00512, EC 2.7.4.14). Catalysed by UMP-CMP kinase: Cmpk1; UMP-CMP kinase 2, mitochondrial: Cmpk2.
  CDP <=> CMP. CDP + H2O <=> CMP + Orthophosphate (R00514, EC 3.6.1.5). Catalysed by apyrase: Entpd8, Entpd1, Entpd3.
  dCTP <=> dCMP. dCTP + H2O <=> dCMP + Diphosphate (R01668, EC 3.6.1.12). Catalysed by dCTP diphosphatase: Dctpp1 (109682528).
  UTP <=> UDP. UTP + H2O <=> UDP + Orthophosphate (R00159, EC 3.6.1.5). Catalysed by apyrase: Entpd8, Entpd1, Entpd3.
  dUDP <=> dUMP. ATP + dUMP <=> ADP + dUDP (R02098, EC 2.7.4.9). Catalysed by dTMP kinase: Dtymk.
  dUMP <=> dCMP. dCMP + H2O <=> dUMP + Ammonia (R01663, EC 3.5.4.12). Catalysed by dCMP deaminase: Dctd (109690000).
  L-Lysine + Biotin <=> Biocytin. Biocytin + H2O <=> Biotin + L-Lysine (R01077, EC 3.5.1.12). Catalysed by biotinidase: Btd (109694811).
  D-Proline <=> 1-Pyrroline-2-carboxylate. D-Proline + Oxygen <=> 1-Pyrroline-2-carboxylate + Hydrogen peroxide (R02894, EC 1.4.3.3). Catalysed by D-amino-acid oxidase: Dao.
  Cadaverine <=> 5-Aminopentanal. Cadaverine + H2O + Oxygen <=> 5-Aminopentanal + Ammonia + Hydrogen peroxide (R06740, EC 1.4.3.21). Catalysed by primary-amine oxidase: Aoc2 (109687342), Aoc3 (109687344).
  (S)-2,3,4,5-Tetrahydropyridine-2-carboxylate <=> L-Pipecolate. L-Pipecolate + Oxygen <=> (S)-2,3,4,5-Tetrahydropyridine-2-carboxylate + Hydrogen peroxide (R02204, EC 1.5.3.7). Catalysed by sarcosine oxidase / L-pipecolate oxidase: Pipox.
  L-Serine <=> D-Serine (R00589, EC 5.1.1.18). Catalysed by serine racemase: Srr (109697151).
  L-Serine <=> Dehydroalanine. L-Serine <=> Dehydroalanine + H2O (R00590, EC 4.3.1.17). Catalysed by L-serine/L-threonine ammonia-lyase: Sdsl, Sds.
  L-Serine <=> L-Cysteine. L-Serine + Hydrogen sulfide <=> L-Cysteine + H2O (R00891, EC 4.2.1.22). Catalysed by cystathionine beta-synthase: Cbs.
  L-Serine <=> 5,10-Methylenetetrahydromethanopterin. L-Serine + 5,6,7,8-Tetrahydromethanopterin <=> 5,10-Methylenetetrahydromethanopterin + Glycine + H2O (R09099, EC 2.1.2.1). Catalysed by glycine hydroxymethyltransferase: Shmt2, Shmt1.
  Chitin <=> N-Acetyl-D-glucosamine. Chitin + H2O <=> N-Acetyl-D-glucosamine + Chitin (R01206, EC 3.2.1.14). Catalysed by chitinase: Chit1 (109686311).
  N-Acetyl-D-glucosamine <=> N-Acetyl-D-mannosamine (R01207, EC 5.1.3.8). Catalysed by N-acylglucosamine 2-epimerase: Renbp (109701897).
  Chitin <=> Chitobiose. Chitin + H2O <=> Chitobiose + Chitin (R02334, EC 3.2.1.14). Catalysed by chitinase: Chit1.
  Chitobiose <=> N-Acetyl-D-glucosamine. Chitobiose + H2O <=> 2 N-Acetyl-D-glucosamine (R00022, EC 3.2.1.52). Catalysed by hexosaminidase: Hexa, Hexb.
  Uroporphyrinogen I <=> Coproporphyrinogen I. Uroporphyrinogen I <=> Coproporphyrinogen I + 4 CO2 (R04972, EC 4.1.1.37). Catalysed by uroporphyrinogen decarboxylase: Urod.
  Heme <=> Biliverdin. Heme + 3 [Reduced NADPH---hemoprotein reductase] + 3 Oxygen <=> Biliverdin + CO + Fe2+ + 3 [Oxidized NADPH---hemoprotein reductase] + 3 H2O (R00311, EC 1.14.14.18). Catalysed by heme oxygenase 1: Hmox1 (109692950); heme oxygenase 2: Hmox2 (109694248).
  Heme <=> Cytochrome c. Cytochrome c <=> Apocytochrome c + Heme (R02480, EC 4.4.1.17). Catalysed by cytochrome c heme-lyase: Hccs (109700658).
  Heme <=> Heme O. Heme + H2O + trans,trans-Farnesyl diphosphate <=> Heme O + Diphosphate (R07411, EC 2.5.1.141). Catalysed by heme o synthase: Cox10 (109684973).
  Heme O <=> Heme A. Heme O + H2O + 2 Acceptor <=> Heme A + 2 Reduced acceptor (R07412, EC 1.17.99.9). Catalysed by heme a synthase: Cox15 (109681509).
  L-Proline <=> Hydroxyproline. L-Proline + 2-Oxoglutarate + Oxygen <=> Hydroxyproline + Succinate + CO2 (R01252, EC 1.14.11.2). Catalysed by prolyl 4-hydroxylase: P4ha1 (109688245), P4ha3 (109691558), P4ha2 (109696563).
  Hydroxyproline <=> L-1-Pyrroline-3-hydroxy-5-carboxylate. Hydroxyproline + NAD+ <=> L-1-Pyrroline-3-hydroxy-5-carboxylate + NADH + H+ (R03291, EC 1.5.1.2). Catalysed by pyrroline-5-carboxylate reductase: Pycr3, Pycr2, Pycr1.
  Hydroxyproline <=> L-1-Pyrroline-3-hydroxy-5-carboxylate. Hydroxyproline + NADP+ <=> L-1-Pyrroline-3-hydroxy-5-carboxylate + NADPH + H+ (R03293, EC 1.5.1.2). Catalysed by pyrroline-5-carboxylate reductase: Pycr3, Pycr2, Pycr1.
  Hydroxyproline <=> L-1-Pyrroline-3-hydroxy-5-carboxylate. Hydroxyproline + Quinone <=> L-1-Pyrroline-3-hydroxy-5-carboxylate + Hydroquinone (R03295, EC 1.5.5.3). Catalysed by hydroxyproline dehydrogenase: Prodh2 (109689445).
  alpha-D-Ribose 1-phosphate <=> D-Ribose 5-phosphate (R01057, EC 5.4.2.2, 5.4.2.7). Catalysed by phosphoglucomutase: Pgm1; phosphoglucomutase / phosphopentomutase: Pgm2.
  UMP <=> UTP. UTP + H2O <=> UMP + Diphosphate (R00662, EC 3.6.1.9, 3.6.1.-). Catalysed by ectonucleotide pyrophosphatase/phosphodiesterase family member 1/3: 109677976, Enpp1, Enpp3; putative bifunctional nucleoside triphosphate pyrophosphatase / methyltransferase: Asmtl.
  UMP <=> Uridine. UMP + H2O <=> Uridine + Orthophosphate (R00963, EC 3.1.3.5). Catalysed by 5'-nucleotidase: Nt5c, Nt5c2, 109690434, 109690435, Nt5dc4, Nt5c1a, Nt5m, Nt5c1b, 109701281; 5'-nucleotidase: Nt5e.
